Cardiolipin Biosynthesis CL(18:4(6Z,9Z,12Z,15Z)/20:4(5Z,8Z,11Z,14Z)/18:0/20:5(5Z,8Z,11Z,14Z,17Z)) (PW251766)

Organism: Homo sapiens
Category: Metabolic

Summary:
Cardiolipin (CL) is an important component of the inner mitochondrial membrane where it constitutes about 20% of the total lipid composition. It is essential for the optimal function of numerous enzymes that are involved in mitochondrial energy metabolism (Wikipedia). Cardiolipin biosynthesis occurs mainly in the mitochondria, but there also exists an alternative synthesis route for CDP-diacylglycerol that takes place in the endoplasmic reticulum. This second route may supplement this pathway. All membrane-localized enzymes are coloured dark green in the image. First, dihydroxyacetone phosphate (or glycerone phosphate) from glycolysis is used by the cytosolic enzyme glycerol-3-phosphate dehydrogenase [NAD(+)] to synthesize sn-glycerol 3-phosphate. Second, the mitochondrial outer membrane enzyme glycerol-3-phosphate acyltransferase esterifies an acyl-group to the sn-1 position of sn-glycerol 3-phosphate to form 1-acyl-sn-glycerol 3-phosphate (lysophosphatidic acid or LPA). Third, the enzyme 1-acyl-sn-glycerol-3-phosphate acyltransferase converts LPA into phosphatidic acid (PA or 1,2-diacyl-sn-glycerol 3-phosphate) by esterifying an acyl-group to the sn-2 position of the glycerol backbone. PA is then transferred to the inner mitochondrial membrane to continue cardiolipin synthesis. Fourth, magnesium-dependent phosphatidate cytidylyltransferase catalyzes the conversion of PA into CDP-diacylglycerol. Fifth, CDP-diacylglycerol--glycerol-3-phosphate 3-phosphatidyltransferase synthesizes phosphatidylglycerophosphate (PGP). Sixth, phosphatidylglycerophosphatase and protein-tyrosine phosphatase dephosphorylates PGP to form phosphatidylglycerol (PG). Last, cardiolipin synthase catalyzes the synthesis of cardiolipin by transferring a phosphatidyl group from a second CDP-diacylglycerol to PG. It requires a divalent metal cation cofactor.

Proteins:
Glycerol-3-phosphate dehydrogenase [NAD(+)], cytoplasmic (GPD1, P21695); 1-Acyl-sn-glycerol-3-phosphate acyltransferase epsilon (AGPAT5, Q9NUQ2); Phosphatidate cytidylyltransferase 2 (CDS2, O95674); CDP-diacylglycerol--glycerol-3-phosphate 3-phosphatidyltransferase, mitochondrial (PGS1, Q32NB8); Phosphatidylglycerophosphatase and protein-tyrosine phosphatase 1 (PTPMT1, Q8WUK0); Cardiolipin synthase (CRLS1, Q9UJA2); Glycerol-3-phosphate acyltransferase

Genes in the diagram:
GPAM

Metabolites:
Arachidonyl-CoA; CDP-DG(18:0/20:5(5Z,8Z,11Z,14Z,17Z)); Coenzyme A; Cytidine monophosphate; Cytidine triphosphate; Dihydroxyacetone phosphate; Glycerol 3-phosphate; Hydrogen Ion; LysoPA(18:4(6Z,9Z,12Z,15Z)/0:0); NAD; NADH; PA(18:4(6Z,9Z,12Z,15Z)/20:4(5Z,8Z,11Z,14Z)); PG(16:0/16:0); Phosphate; Pyrophosphate; Stearidonoyl-CoA; Water

Reactions among these elements:
1. Dihydroxyacetone phosphate + NADH => Glycerol 3-phosphate + NAD; catalyst: Glycerol-3-phosphate dehydrogenase [NAD(+)], cytoplasmic (GPD1)
2. Stearidonoyl-CoA + Glycerol 3-phosphate => Coenzyme A + LysoPA(18:4(6Z,9Z,12Z,15Z)/0:0); catalyst: Glycerol-3-phosphate acyltransferase (GPAM)
3. LysoPA(18:4(6Z,9Z,12Z,15Z)/0:0) + Arachidonyl-CoA => Coenzyme A + PA(18:4(6Z,9Z,12Z,15Z)/20:4(5Z,8Z,11Z,14Z)); catalyst: 1-Acyl-sn-glycerol-3-phosphate acyltransferase epsilon

References:
PMID 16678169, PMID 21173190, PMID 22409430, PMID 16460752